Pathway: Nucleotide metabolism - Zalophus californianus (California sea lion)
KEGG pathway zca01232
Organism: Zalophus californianus (California sea lion) (Eukaryotes > Animals > Mammals > Carnivora)
Genes are placed on KEGG's reference pathway by orthology. The organism may not use every step.
Class: Pathway map

[Deoxyribonucleotide biosynthesis, ADP/GDP/CDP/UDP => dATP/dGTP/dCTP/dUTP (module M00053, complete in this genome)]
1) ADP => dADP. dADP + Thioredoxin disulfide + H2O <=> Thioredoxin + ADP (R02017, EC 1.17.4.1). Catalysed by ribonucleoside-diphosphate reductase subunit M1: RRM1 (113914985); ribonucleoside-diphosphate reductase subunit M2: 113914894, RRM2B (113924077), RRM2 (113937988), 113938410.
2) dADP <=> dATP. ATP + dADP <=> ADP + dATP (R01137, EC 2.7.4.6). Catalysed by nucleoside-diphosphate kinase: NME6 (113918382), NME7 (113931935), NME4 (113932739), NME3 (113933705), 113937418, 113939761, NME1 (113939762); adenylate/nucleoside-diphosphate kinase: AK9 (113928074).
3) New starting compound: GDP => dGDP. dGDP + Thioredoxin disulfide + H2O <=> GDP + Thioredoxin (R02019, EC 1.17.4.1). Catalysed by ribonucleoside-diphosphate reductase subunit M1: RRM1; ribonucleoside-diphosphate reductase subunit M2: 113914894, RRM2B, RRM2, 113938410.
4) dGDP <=> dGTP. ATP + dGDP <=> ADP + dGTP (R01857, EC 2.7.4.6). Catalysed by nucleoside-diphosphate kinase: NME6, NME7, NME4, NME3, 113937418, 113939761, NME1; adenylate/nucleoside-diphosphate kinase: AK9.
5) New starting compound: CDP => dCDP. dCDP + Thioredoxin disulfide + H2O <=> Thioredoxin + CDP (R02024, EC 1.17.4.1). Catalysed by ribonucleoside-diphosphate reductase subunit M1: RRM1; ribonucleoside-diphosphate reductase subunit M2: 113914894, RRM2B, RRM2, 113938410.
6) dCDP <=> dCTP. ATP + dCDP <=> ADP + dCTP (R02326, EC 2.7.4.6). Catalysed by nucleoside-diphosphate kinase: NME6, NME7, NME4, NME3, 113937418, 113939761, NME1; adenylate/nucleoside-diphosphate kinase: AK9.
7) New starting compound: UDP <=> dUDP. dUDP + Thioredoxin disulfide + H2O <=> Thioredoxin + UDP (R02018, EC 1.17.4.1). Catalysed by ribonucleoside-diphosphate reductase subunit M1: RRM1; ribonucleoside-diphosphate reductase subunit M2: 113914894, RRM2B, RRM2, 113938410.
8) dUDP <=> dUTP. ATP + dUDP <=> ADP + dUTP (R02331, EC 2.7.4.6). Catalysed by nucleoside-diphosphate kinase: NME6, NME7, NME4, NME3, 113937418, 113939761, NME1; adenylate/nucleoside-diphosphate kinase: AK9.

[Adenine ribonucleotide degradation, AMP => Urate (module M00958, complete in this genome)]
1) AMP => IMP. AMP + H2O <=> IMP + Ammonia (R00181, EC 3.5.4.6). Catalysed by AMP deaminase: AMPD3 (113913890), AMPD2 (113930611), AMPD1 (113937824).
2) IMP => Inosine. IMP + H2O <=> Inosine + Orthophosphate (R01126, EC 3.1.3.5). Catalysed by 5'-nucleotidase: NT5C1A (113911542), 113920054, NT5C2 (113921267), NT5C1B (113937869), NT5DC4 (113938398), NT5C (113939001), NT5M (113939898); 5'-nucleotidase: NT5E (113927538).
3) From the substrate of step 1: AMP => Adenosine. AMP + H2O <=> Adenosine + Orthophosphate (R00183, EC 3.1.3.5). Catalysed by 5'-nucleotidase: NT5C1A, 113920054, NT5C2, NT5C1B, NT5DC4, NT5C, NT5M; 5'-nucleotidase: NT5E.
4) Adenosine => Inosine. Adenosine + H2O <=> Inosine + Ammonia (R01560, EC 3.5.4.4). Catalysed by adenosine deaminase: ADA (113937561); purine-nucleoside/S-methyl-5'-thioadenosine phosphorylase / adenosine deaminase: LACC1 (113920947); adenosine deaminase CECR1: ADA2 (113923091).
5) Inosine <=> Hypoxanthine. Inosine + Orthophosphate <=> Hypoxanthine + alpha-D-Ribose 1-phosphate (R01863, EC 2.4.2.1). Catalysed by purine-nucleoside phosphorylase: PNP (113909992), 113913740, 113934559; purine-nucleoside/S-methyl-5'-thioadenosine phosphorylase / adenosine deaminase: LACC1.
6) Hypoxanthine => Xanthine. Hypoxanthine + NAD+ + H2O <=> Xanthine + NADH + H+ (R01768, EC 1.17.1.4). Catalysed by xanthine dehydrogenase/oxidase: XDH (113937113). Alternatively: Hypoxanthine + Oxygen + H2O <=> Xanthine + Hydrogen peroxide (R01769, EC 1.17.3.2). Catalysed by xanthine dehydrogenase/oxidase: XDH.
7) Xanthine => Urate. Xanthine + NAD+ + H2O <=> Urate + NADH + H+ (R02103, EC 1.17.1.4). Catalysed by xanthine dehydrogenase/oxidase: XDH. Alternatively: Xanthine + H2O + Oxygen <=> Urate + Hydrogen peroxide (R02107, EC 1.17.3.2). Catalysed by xanthine dehydrogenase/oxidase: XDH.

[Pyrimidine deoxyribonucleotide biosynthesis, UDP => dTTP (module M00938, complete in this genome)]
1) UDP <=> dUDP. Reaction R02018 (RRM1, 113914894, RRM2B, RRM2, 113938410), as in step 7 of module M00053.
2) dUDP <=> dUTP. Reaction R02331 (NME6, NME7, NME4, NME3, 113937418, 113939761, NME1, AK9), as in step 8 of module M00053.
3) dUTP => dUMP. dUTP + H2O <=> dUMP + Diphosphate (R02100, EC 3.6.1.23). Catalysed by dUTP diphosphatase: DUT (113909151), 113920551, 113931021, 118357302.
4) dUMP => dTMP. dUMP + 5,10-Methylenetetrahydrofolate <=> Dihydrofolate + dTMP (R02101, EC 2.1.1.45). Catalysed by thymidylate synthase: TYMS (113912637).
5) dTMP => dTDP. ATP + dTMP <=> ADP + dTDP (R02094, EC 2.7.4.9). Catalysed by dTMP kinase: DTYMK (113920843).
6) dTDP <=> dTTP. ATP + dTDP <=> ADP + dTTP (R02093, EC 2.7.4.6). Catalysed by nucleoside-diphosphate kinase: NME6, NME7, NME4, NME3, 113937418, 113939761, NME1; adenylate/nucleoside-diphosphate kinase: AK9.

[Adenine ribonucleotide biosynthesis, IMP => ADP,ATP (module M00049, complete in this genome)]
1) IMP => N6-(1,2-Dicarboxyethyl)-AMP. GTP + IMP + L-Aspartate <=> GDP + Orthophosphate + N6-(1,2-Dicarboxyethyl)-AMP (R01135, EC 6.3.4.4). Catalysed by adenylosuccinate synthase: ADSS1 (113910462), ADSS2 (113933087).
2) N6-(1,2-Dicarboxyethyl)-AMP => AMP. N6-(1,2-Dicarboxyethyl)-AMP <=> Fumarate + AMP (R01083, EC 4.3.2.2). Catalysed by adenylosuccinate lyase: ADSL (113922746).
3) AMP <=> ADP. ATP + AMP <=> 2 ADP (R00127, EC 2.7.4.3). Catalysed by adenylate kinase: AK7 (113909133), AK5 (113916928), 113917471, AK2 (113930917), AK4 (113932232), AK8 (113934214), AK1 (113935081); adenylate kinase: 113912829, AK6 (113929074), 118356527, 118357212; adenylate/nucleoside-diphosphate kinase: AK9. Alternatively: Nucleoside triphosphate + AMP <=> NDP + ADP (R00333, EC 2.7.4.10). Catalysed by nucleoside-triphosphate--adenylate kinase: 113924861, 113928440, AK3 (113934246).
4) ADP <=> ATP. ATP + NDP <=> ADP + Nucleoside triphosphate (R00331, EC 2.7.4.6). Catalysed by nucleoside-diphosphate kinase: NME6, NME7, NME4, NME3, 113937418, 113939761, NME1; adenylate/nucleoside-diphosphate kinase: AK9.

[Guanine ribonucleotide biosynthesis, IMP => GDP,GTP (module M00050, complete in this genome)]
1) IMP => Xanthosine 5'-phosphate. IMP + NAD+ + H2O <=> Xanthosine 5'-phosphate + NADH + H+ (R01130, EC 1.1.1.205). Catalysed by IMP dehydrogenase: IMPDH1 (113911819), IMPDH2 (113916678).
2) Xanthosine 5'-phosphate => GMP. ATP + Xanthosine 5'-phosphate + Ammonia <=> AMP + Diphosphate + GMP (R01230, EC 6.3.5.2). Catalysed by GMP synthase (glutamine-hydrolysing): GMPS (113917814). Alternatively: ATP + Xanthosine 5'-phosphate + L-Glutamine + H2O <=> AMP + Diphosphate + GMP + L-Glutamate (R01231, EC 6.3.5.2). Catalysed by GMP synthase (glutamine-hydrolysing): GMPS.
3) GMP <=> GDP. ATP + GMP <=> ADP + GDP (R00332, EC 2.7.4.8). Catalysed by guanylate kinase: GUK1 (113938930).
4) GDP <=> GTP. ATP + GDP <=> ADP + GTP (R00330, EC 2.7.4.6). Catalysed by nucleoside-diphosphate kinase: NME6, NME7, NME4, NME3, 113937418, 113939761, NME1; adenylate/nucleoside-diphosphate kinase: AK9.

[Pyrimidine ribonucleotide biosynthesis, UMP => UDP/UTP,CDP/CTP (module M00052, complete in this genome)]
1) UMP <=> UDP. ATP + UMP <=> ADP + UDP (R00158, EC 2.7.4.14). Catalysed by UMP-CMP kinase: 113911127, CMPK1 (113911527); UMP-CMP kinase 2, mitochondrial: CMPK2 (113938229).
2) UDP <=> UTP. ATP + UDP <=> ADP + UTP (R00156, EC 2.7.4.6). Catalysed by nucleoside-diphosphate kinase: NME6, NME7, NME4, NME3, 113937418, 113939761, NME1; adenylate/nucleoside-diphosphate kinase: AK9.
3) UTP => CTP. ATP + UTP + Ammonia <=> ADP + Orthophosphate + CTP (R00571, EC 6.3.4.2). Catalysed by CTP synthase: CTPS1 (113907952), CTPS2 (113931330). Alternatively: ATP + UTP + L-Glutamine + H2O <=> ADP + Orthophosphate + CTP + L-Glutamate (R00573, EC 6.3.4.2). Catalysed by CTP synthase: CTPS1, CTPS2.
4) CTP <=> CDP. ATP + CDP <=> ADP + CTP (R00570, EC 2.7.4.6). Catalysed by nucleoside-diphosphate kinase: NME6, NME7, NME4, NME3, 113937418, 113939761, NME1; adenylate/nucleoside-diphosphate kinase: AK9.

[Guanine ribonucleotide degradation, GMP => Urate (module M00959, complete in this genome)]
1) GMP => Guanosine. GMP + H2O <=> Guanosine + Orthophosphate (R01227, EC 3.1.3.5). Catalysed by 5'-nucleotidase: NT5C1A, 113920054, NT5C2, NT5C1B, NT5DC4, NT5C, NT5M; 5'-nucleotidase: NT5E.
2) Guanosine <=> Guanine. Guanosine + Orthophosphate <=> Guanine + alpha-D-Ribose 1-phosphate (R02147, EC 2.4.2.1). Catalysed by purine-nucleoside phosphorylase: PNP, 113913740, 113934559; purine-nucleoside/S-methyl-5'-thioadenosine phosphorylase / adenosine deaminase: LACC1.
3) Guanine => Xanthine. Guanine + H2O <=> Xanthine + Ammonia (R01676, EC 3.5.4.3). Catalysed by guanine deaminase: GDA (113934287).
4) Xanthine => Urate. Reaction R02103 (XDH), as in step 7 of module M00958. Alternatively: Reaction R02107 (XDH), as in step 7 of module M00958.

[Further reactions]
  ADP => AMP. ADP + H2O <=> AMP + Orthophosphate (R00122, EC 3.6.1.5). Catalysed by apyrase: ENTPD3 (113918801), ENTPD1 (113922513), ENTPD8 (113934599).
  Adenine <=> AMP. AMP + Diphosphate <=> Adenine + 5-Phospho-alpha-D-ribose 1-diphosphate (R00190, EC 2.4.2.7). Catalysed by adenine phosphoribosyltransferase: APRT (113935706).
  Hypoxanthine => IMP. IMP + Diphosphate <=> Hypoxanthine + 5-Phospho-alpha-D-ribose 1-diphosphate (R01132, EC 2.4.2.8). Catalysed by hypoxanthine phosphoribosyltransferase: 113927140, HPRT1 (113930834), 113934050.
  GDP => GMP. GDP + H2O <=> GMP + Orthophosphate (R00328, EC 3.6.1.5, 3.6.1.6). Catalysed by apyrase: ENTPD3, ENTPD1, ENTPD8; ectonucleoside triphosphate diphosphohydrolase 5/6: ENTPD6 (113937882); ectonucleoside triphosphate diphosphohydrolase 4: ENTPD4 (113925043).
  GMP => IMP. IMP + Ammonia + NADP+ <=> GMP + NADPH + H+ (R01134, EC 1.7.1.7). Catalysed by GMP reductase: GMPR2 (113910425), GMPR (113927711).
  Deoxyguanosine => dGMP. ATP + Deoxyguanosine <=> ADP + dGMP (R01967, EC 2.7.1.113). Catalysed by deoxycitidine/deoxyadenosine/deoxyguanosine kinase: DCK (113924835); deoxyguanosine kinase: DGUOK (113938183).
  dGMP => Deoxyguanosine. dGMP + H2O <=> Deoxyguanosine + Orthophosphate (R01968, EC 3.1.3.5, 3.1.3.89). Catalysed by 5'-nucleotidase: NT5C1A, 113920054, NT5C2, NT5C1B, NT5DC4, NT5C, NT5M; 5'-deoxynucleotidase: HDDC2 (113927659); 5'-nucleotidase: NT5E.
  Deoxyguanosine <=> Guanine. Deoxyguanosine + Orthophosphate <=> Guanine + 2-Deoxy-D-ribose 1-phosphate (R01969, EC 2.4.2.1). Catalysed by purine-nucleoside phosphorylase: PNP, 113913740, 113934559.
  Guanine => GMP. GMP + Diphosphate <=> Guanine + 5-Phospho-alpha-D-ribose 1-diphosphate (R01229, EC 2.4.2.8). Catalysed by hypoxanthine phosphoribosyltransferase: 113927140, HPRT1, 113934050.
  dGMP <=> dGDP. ATP + dGMP <=> ADP + dGDP (R02090, EC 2.7.4.8). Catalysed by guanylate kinase: GUK1.
  CDP => CMP. CDP + H2O <=> CMP + Orthophosphate (R00514, EC 3.6.1.5). Catalysed by apyrase: ENTPD3, ENTPD1, ENTPD8.
  UMP => Uridine. UMP + H2O <=> Uridine + Orthophosphate (R00963, EC 3.1.3.5). Catalysed by 5'-nucleotidase: NT5C1A, 113920054, NT5C2, NT5C1B, NT5DC4, NT5C, NT5M; 5'-nucleotidase: NT5E.
  Uridine => UMP. ATP + Uridine <=> ADP + UMP (R00964, EC 2.7.1.48). Catalysed by uridine kinase: UCK2 (113933625), UCK1 (113934454), UCKL1 (113937219).
  Uridine => UMP. GTP + Uridine <=> GDP + UMP (R00968, EC 2.7.1.48). Catalysed by uridine kinase: UCK2, UCK1, UCKL1.
  Uridine <=> Uracil. Uridine + Orthophosphate <=> Uracil + alpha-D-Ribose 1-phosphate (R01876, EC 2.4.2.3). Catalysed by uridine phosphorylase: UPP1 (113911403), UPP2 (113920372).
  CMP => Cytidine. CMP + H2O <=> Cytidine + Orthophosphate (R00511, EC 3.1.3.5, 3.1.3.91). Catalysed by 5'-nucleotidase: NT5C1A, 113920054, NT5C2, NT5C1B, NT5DC4, NT5C, NT5M; 5'-nucleotidase: NT5E; 7-methylguanosine nucleotidase: NT5C3B (113907964), NT5C3A (113911174).
  Cytidine => CMP. ATP + Cytidine <=> ADP + CMP (R00513, EC 2.7.1.48). Catalysed by uridine kinase: UCK2, UCK1, UCKL1.
  CMP <=> CDP. ATP + CMP <=> ADP + CDP (R00512, EC 2.7.4.14). Catalysed by UMP-CMP kinase: 113911127, CMPK1; UMP-CMP kinase 2, mitochondrial: CMPK2.
  Cytidine => CMP. GTP + Cytidine <=> GDP + CMP (R00517, EC 2.7.1.48). Catalysed by uridine kinase: UCK2, UCK1, UCKL1.
  Cytidine => Uridine. Cytidine + H2O <=> Uridine + Ammonia (R01878, EC 3.5.4.5). Catalysed by cytidine deaminase: CDA (113908629).
  dCTP => dCMP. dCTP + H2O <=> dCMP + Diphosphate (R01668, EC 3.6.1.12). Catalysed by dCTP diphosphatase: DCTPP1 (113932236).
  dCMP => dUMP. dCMP + H2O <=> dUMP + Ammonia (R01663, EC 3.5.4.12). Catalysed by dCMP deaminase: DCTD (113925743).
  dUMP => dUDP. ATP + dUMP <=> ADP + dUDP (R02098, EC 2.7.4.9). Catalysed by dTMP kinase: DTYMK.
  dUMP => Deoxyuridine. dUMP + H2O <=> Deoxyuridine + Orthophosphate (R02102, EC 3.1.3.5, 3.1.3.89). Catalysed by 5'-nucleotidase: NT5C1A, 113920054, NT5C2, NT5C1B, NT5DC4, NT5C, NT5M; 5'-deoxynucleotidase: HDDC2; 5'-nucleotidase: NT5E.
  Deoxyuridine => dUMP. ATP + Deoxyuridine <=> ADP + dUMP (R02099, EC 2.7.1.21). Catalysed by thymidine kinase: TK2 (113936487), TK1 (113938956).
  dCMP => Deoxycytidine. dCMP + H2O <=> Deoxycytidine + Orthophosphate (R01664, EC 3.1.3.5, 3.1.3.89). Catalysed by 5'-nucleotidase: NT5C1A, 113920054, NT5C2, NT5C1B, NT5DC4, NT5C, NT5M; 5'-deoxynucleotidase: HDDC2; 5'-nucleotidase: NT5E.
  Deoxycytidine => dCMP. ATP + Deoxycytidine <=> ADP + dCMP (R01666, EC 2.7.1.74). Catalysed by deoxycitidine/deoxyadenosine/deoxyguanosine kinase: DCK.
  dCMP <=> dCDP. ATP + dCMP <=> ADP + dCDP (R01665, EC 2.7.4.14). Catalysed by UMP-CMP kinase: 113911127, CMPK1; UMP-CMP kinase 2, mitochondrial: CMPK2.
  Deoxycytidine => Deoxyuridine. Deoxycytidine + H2O <=> Deoxyuridine + Ammonia (R02485, EC 3.5.4.5). Catalysed by cytidine deaminase: CDA.
  dTMP => Thymidine. dTMP + H2O <=> Thymidine + Orthophosphate (R01569, EC 3.1.3.5, 3.1.3.89). Catalysed by 5'-nucleotidase: NT5C1A, 113920054, NT5C2, NT5C1B, NT5DC4, NT5C, NT5M; 5'-deoxynucleotidase: HDDC2; 5'-nucleotidase: NT5E.
  Thymidine => dTMP. ATP + Thymidine <=> ADP + dTMP (R01567, EC 2.7.1.21). Catalysed by thymidine kinase: TK2, TK1.
  dTDP => dTMP. dTDP + H2O <=> dTMP + Orthophosphate (R02092, EC 3.6.1.5). Catalysed by apyrase: ENTPD3, ENTPD1, ENTPD8.
  dTTP => dTDP. dTTP + H2O <=> dTDP + Orthophosphate (R02095, EC 3.6.1.5). Catalysed by apyrase: ENTPD3, ENTPD1, ENTPD8.
  dTTP => dTMP. dTTP + H2O <=> dTMP + Diphosphate (R11323, EC 3.6.1.9, 3.6.1.-). Catalysed by ectonucleotide pyrophosphatase/phosphodiesterase family member 1/3: ENPP3 (113927510), ENPP1 (113927526); putative bifunctional nucleoside triphosphate pyrophosphatase / methyltransferase: ASMTL (113931199).
  Adenosine <=> AMP. ATP + Adenosine <=> ADP + AMP (R00185, EC 2.7.1.20). Catalysed by adenosine kinase: ADK (113923345).
  Adenosine <=> Adenine. Adenosine + Orthophosphate <=> Adenine + alpha-D-Ribose 1-phosphate (R01561, EC 2.4.2.1). Catalysed by purine-nucleoside phosphorylase: PNP, 113913740, 113934559; purine-nucleoside/S-methyl-5'-thioadenosine phosphorylase / adenosine deaminase: LACC1.
  Xanthine => Xanthosine 5'-phosphate. Xanthosine 5'-phosphate + Diphosphate <=> Xanthine + 5-Phospho-alpha-D-ribose 1-diphosphate (R02142, EC 2.4.2.8). Catalysed by hypoxanthine phosphoribosyltransferase: 113927140, HPRT1, 113934050.
  Xanthosine 5'-phosphate => Xanthosine. Xanthosine 5'-phosphate + H2O <=> Xanthosine + Orthophosphate (R02719, EC 3.1.3.5). Catalysed by 5'-nucleotidase: NT5C1A, 113920054, NT5C2, NT5C1B, NT5DC4, NT5C, NT5M; 5'-nucleotidase: NT5E.
  Xanthosine <=> Xanthine. Xanthosine + Orthophosphate <=> Xanthine + alpha-D-Ribose 1-phosphate (R02297, EC 2.4.2.1). Catalysed by purine-nucleoside phosphorylase: PNP, 113913740, 113934559.
  ATP => ADP. ATP + H2O <=> ADP + Orthophosphate (R00086, EC 3.6.1.15, 3.6.1.5, 3.6.1.-). Catalysed by adenosinetriphosphatase: ENTPD2 (113934588); apyrase: ENTPD3, ENTPD1, ENTPD8; nucleoside-triphosphatase: NTPCR (113923675).
  ATP => AMP. ATP + H2O <=> AMP + Diphosphate (R00087, EC 3.6.1.9). Catalysed by ectonucleotide pyrophosphatase/phosphodiesterase family member 1/3: ENPP3, ENPP1.
  GTP => GDP. GTP + H2O <=> GDP + Orthophosphate (R00335, EC 3.6.1.5). Catalysed by apyrase: ENTPD3, ENTPD1, ENTPD8.
  GTP => GMP. GTP + H2O <=> GMP + Diphosphate (R00426, EC 3.6.1.9). Catalysed by ectonucleotide pyrophosphatase/phosphodiesterase family member 1/3: ENPP3, ENPP1.
  UTP => UDP. UTP + H2O <=> UDP + Orthophosphate (R00159, EC 3.6.1.5). Catalysed by apyrase: ENTPD3, ENTPD1, ENTPD8.
  UTP => UMP. UTP + H2O <=> UMP + Diphosphate (R00662, EC 3.6.1.9, 3.6.1.-). Catalysed by ectonucleotide pyrophosphatase/phosphodiesterase family member 1/3: ENPP3, ENPP1; putative bifunctional nucleoside triphosphate pyrophosphatase / methyltransferase: ASMTL.
  CTP => CMP. CTP + H2O <=> CMP + Diphosphate (R00515, EC 3.6.1.9, 3.6.1.-). Catalysed by ectonucleotide pyrophosphatase/phosphodiesterase family member 1/3: ENPP3, ENPP1; putative bifunctional nucleoside triphosphate pyrophosphatase / methyltransferase: ASMTL.
  CTP => CDP. CTP + H2O <=> CDP + Orthophosphate (R00569, EC 3.6.1.5). Catalysed by apyrase: ENTPD3, ENTPD1, ENTPD8.
  XTP => Xanthosine 5'-phosphate. XTP + H2O <=> Xanthosine 5'-phosphate + Diphosphate (R02720, EC 3.6.1.66). Catalysed by XTP/dITP diphosphohydrolase: ITPA (113938187).
  dIDP <=> dITP. ATP + dIDP <=> ADP + dITP (R03530, EC 2.7.4.6). Catalysed by nucleoside-diphosphate kinase: NME6, NME7, NME4, NME3, 113937418, 113939761, NME1; adenylate/nucleoside-diphosphate kinase: AK9.
  dITP => 2'-Deoxyinosine 5'-phosphate. dITP + H2O <=> 2'-Deoxyinosine 5'-phosphate + Diphosphate (R03531, EC 3.6.1.66). Catalysed by XTP/dITP diphosphohydrolase: ITPA.
  2'-Deoxyinosine 5'-phosphate => Deoxyinosine. 2'-Deoxyinosine 5'-phosphate + H2O <=> Deoxyinosine + Orthophosphate (R12958, EC 3.1.3.5, 3.1.3.89). Catalysed by 5'-nucleotidase: NT5C1A, 113920054, NT5C2, NT5C1B, NT5DC4, NT5C, NT5M; 5'-deoxynucleotidase: HDDC2; 5'-nucleotidase: NT5E.
  Deoxyinosine <=> Hypoxanthine. Deoxyinosine + Orthophosphate <=> Hypoxanthine + 2-Deoxy-D-ribose 1-phosphate (R02748, EC 2.4.2.1). Catalysed by purine-nucleoside phosphorylase: PNP, 113913740, 113934559.
  dIDP => 2'-Deoxyinosine 5'-phosphate. dIDP + H2O <=> 2'-Deoxyinosine 5'-phosphate + Orthophosphate (R10235, EC 3.6.1.64). Catalysed by U8 snoRNA-decapping enzyme: NUDT16 (113918099).
  ITP => IDP. ITP + H2O <=> IDP + Orthophosphate (R00719, EC 3.6.1.5). Catalysed by apyrase: ENTPD3, ENTPD1, ENTPD8.
  IDP <=> ITP. ATP + IDP <=> ADP + ITP (R00722, EC 2.7.4.6). Catalysed by nucleoside-diphosphate kinase: NME6, NME7, NME4, NME3, 113937418, 113939761, NME1; adenylate/nucleoside-diphosphate kinase: AK9.
  IDP => IMP. IDP + H2O <=> IMP + Orthophosphate (R00961, EC 3.6.1.5, 3.6.1.6, 3.6.1.64). Catalysed by apyrase: ENTPD3, ENTPD1, ENTPD8; ectonucleoside triphosphate diphosphohydrolase 5/6: ENTPD6; ectonucleoside triphosphate diphosphohydrolase 4: ENTPD4; U8 snoRNA-decapping enzyme: NUDT16.
  dAMP <=> dADP. ATP + dAMP <=> ADP + dADP (R01547, EC 2.7.4.3). Catalysed by adenylate kinase: AK7, AK5, 113917471, AK2, AK4, AK8, AK1; adenylate kinase: 113912829, AK6, 118356527, 118357212; adenylate/nucleoside-diphosphate kinase: AK9.
  dAMP => Deoxyadenosine. dAMP + H2O <=> Deoxyadenosine + Orthophosphate (R02088, EC 3.1.3.5, 3.1.3.89). Catalysed by 5'-nucleotidase: NT5C1A, 113920054, NT5C2, NT5C1B, NT5DC4, NT5C, NT5M; 5'-deoxynucleotidase: HDDC2; 5'-nucleotidase: NT5E.
  Deoxyadenosine => dAMP. ATP + Deoxyadenosine <=> ADP + dAMP (R02089, EC 2.7.1.76). Catalysed by deoxycitidine/deoxyadenosine/deoxyguanosine kinase: DCK.
  Deoxyadenosine => Deoxyinosine. Deoxyadenosine + H2O <=> Deoxyinosine + Ammonia (R02556, EC 3.5.4.4). Catalysed by adenosine deaminase: ADA; adenosine deaminase CECR1: ADA2.
  Deoxyadenosine <=> Adenine. Deoxyadenosine + Orthophosphate <=> Adenine + 2-Deoxy-D-ribose 1-phosphate (R02557, EC 2.4.2.1). Catalysed by purine-nucleoside phosphorylase: PNP, 113913740, 113934559.

[Modules complete in this genome]
  Adenine ribonucleotide biosynthesis, IMP => ADP,ATP (M00049)
  Guanine ribonucleotide biosynthesis, IMP => GDP,GTP (M00050)
  Pyrimidine ribonucleotide biosynthesis, UMP => UDP/UTP,CDP/CTP (M00052)
  Deoxyribonucleotide biosynthesis, ADP/GDP/CDP/UDP => dATP/dGTP/dCTP/dUTP (M00053)
  Pyrimidine deoxyribonucleotide biosynthesis, UDP => dTTP (M00938)
  Guanine ribonucleotide degradation, GMP => Urate (M00959)
  Adenine ribonucleotide degradation, AMP => Urate (M00958)
